A KEGG organism pathway
Organism: Bacillus sp. Pc3 (Prokaryotes > Bacteria > Bacilli > Bacillus)
Projected from a reference pathway through KEGG orthologs, so not all of it need apply to this organism.
Only part of this genome's gene assignments is listed here.

Genes:
SB24_19015: glucosylceramidase [K01201; EC 3.2.1.45]
SB24_12245: mannosyl-glycoprotein endo-beta-N-acetylglucosaminidase [K23989; EC 3.2.1.96]

This pathway is Other glycan degradation - Bacillus sp. Pc3.
KEGG pathway bacp00511
Class: Metabolism > Glycan biosynthesis and metabolism
